AGORA2 Staphylococcus aureus subsp aureus CIG1267: Fructose and mannose metabolism
Organism: Staphylococcus aureus subsp aureus CIG1267
6 reactions and 6 genes.

reaction | equation | compartment | EC | gene rule | PMID
D-Fructose 1-Phosphate D-Glyceraldehyde-3-Phosphate-Lyase | D-Fructose 1-phosphate <-> Dihydroxyacetone phosphate + D-Glyceraldehyde | cytosol | 4.1.2.13 | DH62_RS18780 | -
Hexokinase (D-Mannose:ATP) | ATP + D-Mannose -> ADP + H+ + D-Mannose 6-phosphate | cytosol | 2.7.1.1, 2.7.1.7 | - | -
Mannose-6-Phosphate Isomerase | D-Mannose 6-phosphate <-> D-Fructose 6-phosphate | cytosol | 5.3.1.8 | DH62_RS06375 or DH62_RS18880 | -
mannitol-1-phosphate 5-dehydrogenase | D-Mannitol 1-phosphate + NAD+ <-> D-Fructose 6-phosphate + H+ + NADH | cytosol | 1.1.1.17 | DH62_RS18990 | -
Phosphomannomutase | D-Mannose 1-phosphate <-> D-Mannose 6-phosphate | cytosol | 5.4.2.8 | DH62_RS05595 | -
Hexokinase (D-Fructose:ATP) | ATP + D-Fructose -> ADP + D-Fructose 6-phosphate + H+ | cytosol | 2.7.1.1, 2.7.1.4 | DH62_RS18280 | -

Genes: DH62_RS18780, DH62_RS18280, DH62_RS18990, DH62_RS06375, DH62_RS18880, DH62_RS05595